iE2348C_1286 (pascalaldo/bigg_models_data): Threonine and Lysine Metabolism
Organism: an organism or community that the file does not name
17 reactions and 17 genes.
The model file names no subsystems; reactions are grouped by the subsystem or pathway that their identifiers have in BiGG, VMH, KEGG or MetaCyc, so a group may be only a fragment of its pathway.

1. aspartate kinase, EC 2.7.2.4
   L-Aspartate + ATP <-> 4-Phospho-L-aspartate + ADP  (cytosol)
   Genes: E2348C_0002 or E2348C_4244 or E2348C_4339

2. aspartate-semialdehyde dehydrogenase, EC 1.2.1.11
   L-Aspartate 4-semialdehyde + NADP+ + Phosphate <-> 4-Phospho-L-aspartate + H+ + NADPH  (cytosol)
   Genes: E2348C_3679

3. L-allo-threonine dehydrogenase, EC 1.1.1.381
   L-Allo-threonine + NADP+ <-> L-2-Amino-3-oxobutanoate + H+ + NADPH  (cytosol)
   Genes: E2348C_1659

4. L-2-amino-3-oxobutanoate decarboxylation (spontaneous), EC 1.1.1.381
   L-2-Amino-3-oxobutanoate + H+ -> Aminoacetone + CO2  (cytosol)
   Genes: none (spontaneous)

5. aminopropanol dehydrogenase reversible, EC 1.1.1.75, 2.3.1.37
   Aminoacetone + H+ + NADH <-> 1-Aminopropan-2-ol + NAD+  (cytosol)
   Genes: E2348C_4258

6. homoserine dehydrogenase (NADPH), EC 1.1.1.3
   L-Homoserine + NADP+ <-> L-Aspartate 4-semialdehyde + H+ + NADPH  (cytosol)
   Genes: E2348C_4244 or E2348C_0002

7. dihydrodipicolinate synthase
   L-Aspartate 4-semialdehyde + Pyruvate -> 2,3-Dihydrodipicolinate + 2 H2O + H+  (cytosol)
   Genes: E2348C_2715

8. dihydrodipicolinate reductase (NADPH), EC 1.3.1.26
   2,3-Dihydrodipicolinate + H+ + NADPH -> NADP+ + 2,3,4,5-Tetrahydrodipicolinate  (cytosol)
   Genes: E2348C_0031

9. tetrahydrodipicolinate succinylase, EC 2.3.1.117
   H2O + Succinyl-CoA + 2,3,4,5-Tetrahydrodipicolinate -> CoA + N-Succinyl-2-L-amino-6-oxoheptanedioate  (cytosol)
   Genes: E2348C_0171

10. succinyldiaminopimelate transaminase, EC 2.6.1.17
   2-Oxoglutarate + N-Succinyl-LL-2,6-diaminoheptanedioate <-> L-Glutamate + N-Succinyl-2-L-amino-6-oxoheptanedioate  (cytosol)
   Genes: E2348C_3609

11. homoserine kinase, EC 2.7.1.39
   ATP + L-Homoserine -> ADP + H+ + O-Phospho-L-homoserine  (cytosol)
   Genes: E2348C_0003

12. threonine synthase, EC 4.2.3.1
   H2O + O-Phospho-L-homoserine -> Phosphate + L-Threonine  (cytosol)
   Genes: E2348C_0004

13. phospho-L-threonine phosphatase (periplasmic), EC 3.1.3
   H2O + L-Threonine O-3-phosphate -> Phosphate + L-Threonine  (periplasm)
   Genes: E2348C_4379

14. succinyl-diaminopimelate desuccinylase, EC 3.5.1.18
   H2O + N-Succinyl-LL-2,6-diaminoheptanedioate -> LL-2,6-Diaminoheptanedioate + Succinate  (cytosol)
   Genes: E2348C_2708

15. diaminopimelate epimerase, EC 5.1.1.7
   LL-2,6-Diaminoheptanedioate <-> meso-2,6-Diaminoheptanedioate  (cytosol)
   Genes: E2348C_4109

16. diaminopimelate decarboxylase, EC 4.1.1.20
   meso-2,6-Diaminoheptanedioate + H+ -> CO2 + L-Lysine  (cytosol)
   Genes: E2348C_3108

17. lysine decarboxylase, EC 4.1.1.18
   H+ + L-Lysine -> 1,5-Diaminopentane + CO2  (cytosol)
   Genes: E2348C_0191